One subsystem of v4.1.2 (JBiaggi/GECKO), a genome-scale metabolic model of Yarrowia lipolytica: 58 reactions and 33 genes.

1. 4-hydroxy-L-threonine synthase, EC 4.2.3.1
   0.00379405 prot_Q6C0N3 + 4-(phosphonooxy)-L-threonine + H2O → 4-hydroxy-L-threonine + phosphate  (cytoplasm)
   Genes: YALI0F23221g
   Evidence: PMID 8082795
   Note: Reaction included due to bidirectional BLAST with S. cerevisiae gene, added by getModelFromHomology

2. aspartate kinase, EC 2.7.2.4
   0.0670277 prot_Q6C9F1 + ATP + L-aspartate → 4-phospho-L-aspartate + ADP  (cytoplasm)
   Genes: YALI0D11704g
   Evidence: PMID 9315655
   Note: Reaction included due to orthology and bidirectional BLAST with S. cerevisiae gene, added by getModelFromHomology

3. aspartate-semialdehyde dehydrogenase, EC 1.2.1.11
   0.0328973 prot_Q6C968 + 4-phospho-L-aspartate + H+ + NADPH → L-aspartate 4-semialdehyde + NADP(+) + phosphate  (cytoplasm)
   Genes: YALI0D13596g
   Evidence: PMID 2570346
   Note: Reaction included due to orthology and bidirectional BLAST with S. cerevisiae gene, added by getModelFromHomology

4. homoserine dehydrogenase (NADH), EC 1.1.1.3
   0.471693 prot_Q6CAP2 + H+ + L-aspartate 4-semialdehyde + NADH → L-homoserine + NAD  (cytoplasm)
   Genes: YALI0D01089g
   Evidence: PMID 8500624, 11341914
   Note: Reaction included due to orthology and bidirectional BLAST with S. cerevisiae gene, added by getModelFromHomology

5. homoserine kinase, EC 2.7.1.39
   0.260022 prot_Q6C1T8 + ATP + L-homoserine → ADP + H+ + O-phospho-L-homoserine  (cytoplasm)
   Genes: YALI0F13453g
   Evidence: PMID 8973190
   Note: Reaction included due to orthology and bidirectional BLAST with S. cerevisiae gene, added by getModelFromHomology

6. threonine synthase, EC 4.2.3.1
   0.00379405 prot_Q6C0N3 + H2O + O-phospho-L-homoserine → L-threonine + phosphate  (cytoplasm)
   Genes: YALI0F23221g
   Evidence: PMID 8082795
   Note: Reaction included due to bidirectional BLAST with S. cerevisiae gene, added by getModelFromHomology

7. L-threonine deaminase, EC 4.3.1.17, 4.3.1.19
   0.919921 prot_Q6C6D8 + L-threonine → 2-oxobutanoate + ammonium  (cytoplasm)
   Genes: YALI0E10307g
   Evidence: PMID 1628804
   Note: Reaction included due to bidirectional BLAST with S. cerevisiae gene, added by getModelFromHomology

8. threonine aldolase, EC 4.1.2.48
   0.250917 prot_Q6CG81 + L-threonine → acetaldehyde + L-glycine  (cytoplasm)
   Genes: YALI0A21417g
   Evidence: PMID 9151955
   Note: Reaction included due to orthology and bidirectional BLAST with S. cerevisiae gene, added by getModelFromHomology

9. glycine hydroxymethyltransferase (reversible), EC 2.1.2.1
   0.0230039 prot_Q6C859 + 5,10-methylenetetrahydrofolate + H2O + L-glycine → L-serine + THF  (cytoplasm)
   Genes: YALI0D22484g
   Evidence: PMID 8852837

10. cystathionine beta-synthase, EC 4.2.1.22
   0.750388 prot_Q6C6J2 + L-homocysteine + L-serine → H2O + L-cystathionine  (cytoplasm)
   Genes: YALI0E09108g
   Evidence: PMID 10766767
   Note: Reaction included due to orthology and bidirectional BLAST with S. cerevisiae gene, added by getModelFromHomology

11. cystathionine g-lyase, EC 4.4.1.1
   0.0953293 prot_Q6CAR4 + H2O + L-cystathionine → 2-oxobutanoate + ammonium + L-cysteine  (cytoplasm)
   Genes: YALI0D00605g
   Evidence: PMID 1577698

12. O-succinylhomoserine lyase (L-cysteine), EC 4.4.1.1
   0.0953293 prot_Q6CAR4 + L-cysteine + O-succinyl-L-homoserine → H+ + L-cystathionine + succinate  (cytoplasm)
   Genes: YALI0D00605g
   Evidence: PMID 8511969

13. cystathionine g-lyase, EC 4.4.1.1
   6.40393 prot_Q6C2Q9 + H2O + L-cystathionine → 2-oxobutanoate + ammonium + L-cysteine  (cytoplasm)
   Genes: YALI0F05874g
   Evidence: PMID 1577698

14. O-succinylhomoserine lyase (L-cysteine), EC 4.4.1.1
   77.2741 prot_Q6C2Q9 + L-cysteine + O-succinyl-L-homoserine → H+ + L-cystathionine + succinate  (cytoplasm)
   Genes: YALI0F05874g
   Evidence: PMID 8511969

15. O-succinylhomoserine lyase (L-cysteine) (reversible), EC 4.4.1.1
   0.0953293 prot_Q6CAR4 + H+ + L-cystathionine + succinate → L-cysteine + O-succinyl-L-homoserine  (cytoplasm)
   Genes: YALI0D00605g
   Evidence: PMID 8511969

16. O-succinylhomoserine lyase (L-cysteine) (reversible), EC 4.4.1.1
   6.40393 prot_Q6C2Q9 + H+ + L-cystathionine + succinate → L-cysteine + O-succinyl-L-homoserine  (cytoplasm)
   Genes: YALI0F05874g
   Evidence: PMID 8511969

17. glycine hydroxymethyltransferase, EC 2.1.2.1
   0.0230039 prot_Q6C859 + L-serine + THF → 5,10-methylenetetrahydrofolate + H2O + L-glycine  (cytoplasm)
   Genes: YALI0D22484g
   Evidence: PMID 8852837

18. glycine hydroxymethyltransferase (reversible), EC 2.1.2.1
   0.0224379 prot_Q6C5P5 + 5,10-methylenetetrahydrofolate + H2O + L-glycine → L-serine + THF  (cytoplasm)
   Genes: YALI0E16346g
   Evidence: PMID 8852837

19. glycine hydroxymethyltransferase, EC 2.1.2.1
   0.0224379 prot_Q6C5P5 + L-serine + THF → 5,10-methylenetetrahydrofolate + H2O + L-glycine  (cytoplasm)
   Genes: YALI0E16346g
   Evidence: PMID 8852837

20. L-Serine:glyoxylate aminotransferase (reversible), EC 2.6.1.45
   hydroxypyruvate + 0.0866942 prot_Q6C5N1 + L-glycine → glyoxylate + L-serine  (cytoplasm)
   Genes: YALI0E16643g
   Note: Reaction included from KEGG

21. alanine glyoxylate aminotransferase, EC 2.6.1.44
   0.0866942 prot_Q6C5N1 + glyoxylate + L-alanine → L-glycine + pyruvate  (cytoplasm)
   Genes: YALI0E16643g
   Note: Reaction included due to bidirectional BLAST with S. cerevisiae gene, added by getModelFromHomology

22. L-Serine:pyruvate aminotransferase, EC 2.6.1.51
   31.5471 prot_Q6C5N1 + L-serine + pyruvate → hydroxypyruvate + L-alanine  (cytoplasm)
   Genes: YALI0E16643g
   Note: Reaction included from KEGG

23. L-Serine:pyruvate aminotransferase (reversible), EC 2.6.1.51
   hydroxypyruvate + 0.0866942 prot_Q6C5N1 + L-alanine → L-serine + pyruvate  (cytoplasm)
   Genes: YALI0E16643g
   Note: Reaction included from KEGG

24. L-serine deaminase, EC 4.3.1.17, 4.3.1.19
   0.0165114 prot_Q6C6D8 + L-serine → ammonium + pyruvate  (cytoplasm)
   Genes: YALI0E10307g
   Evidence: PMID 2194168
   Note: Reaction included due to bidirectional BLAST with S. cerevisiae gene, added by getModelFromHomology

25. L-serine dehydrogenase, EC 1.1.1.381
   0.740808 prot_Q6CCQ8 + L-serine + NADP(+) → H+ + L-alpha-formylglycine + NADPH  (cytoplasm)
   Genes: YALI0C07414g
   Evidence: PMID 12535615
   Note: Reaction included due to orthology and bidirectional BLAST with S. cerevisiae gene, added by getModelFromHomology

26. tryptophan synthase (indoleglycerol phosphate), EC 4.2.1.20
   0.426928 prot_Q6C0G7 + 1-C-(indol-3-yl)glycerol 3-phosphate + L-serine → glyceraldehyde 3-phosphate + H2O + L-tryptophan  (cytoplasm)
   Genes: YALI0F24893g
   Evidence: PMID 6342605
   Note: Reaction included due to orthology and bidirectional BLAST with S. cerevisiae gene, added by getModelFromHomology

27. L-Serine:glyoxylate aminotransferase, EC 2.6.1.45
   0.100504 prot_Q6C5N1 + glyoxylate + L-serine → hydroxypyruvate + L-glycine  (cytoplasm)
   Genes: YALI0E16643g
   Note: Reaction included from KEGG

28. serine racemase, EC 5.1.1.18
   2.23098 prot_Q6CE17 + L-serine → D-serine  (cytoplasm)
   Genes: YALI0B19360g
   Note: Reaction included from KEGG

29. serine racemase (reversible), EC 5.1.1.18
   D-serine + 2.23098 prot_Q6CE17 → L-serine  (cytoplasm)
   Genes: YALI0B19360g
   Note: Reaction included from KEGG

30. homoserine dehydrogenase (NADP), EC 1.1.1.3
   0.471693 prot_Q6CAP2 + H+ + L-aspartate 4-semialdehyde + NADPH → L-homoserine + NADP(+)  (cytoplasm)
   Genes: YALI0D01089g
   Evidence: PMID 8500624
   Note: Reaction included due to orthology and bidirectional BLAST with S. cerevisiae gene, added by getModelFromHomology

31. L-allo-threonine dehydrogenase, EC 1.1.1.381
   0.154335 prot_Q6CCQ8 + L-allothreonine + NADP(+) → H+ + L-2-amino-3-oxobutanoate + NADPH  (cytoplasm)
   Genes: YALI0C07414g
   Evidence: PMID 12535615
   Note: Reaction included due to orthology and bidirectional BLAST with S. cerevisiae gene, added by getModelFromHomology

32. L-allo-threonine dehydrogenase (reversible), EC 1.1.1.381
   0.154335 prot_Q6CCQ8 + H+ + L-2-amino-3-oxobutanoate + NADPH → L-allothreonine + NADP(+)  (cytoplasm)
   Genes: YALI0C07414g
   Evidence: PMID 12535615
   Note: Reaction included due to orthology and bidirectional BLAST with S. cerevisiae gene, added by getModelFromHomology

33. L-allo-threonine aldolase, EC 4.1.2.48
   0.250917 prot_Q6CG81 + L-allothreonine → acetaldehyde + L-glycine  (cytoplasm)
   Genes: YALI0A21417g
   Evidence: PMID 9151955
   Note: Reaction included due to orthology and bidirectional BLAST with S. cerevisiae gene, added by getModelFromHomology

34. L-threonine deaminase, EC 4.3.1.19
   0.0562427 prot_Q6CAI4 [cytoplasm] + L-threonine [mitochondrion] → 2-oxobutanoate [mitochondrion] + ammonium [mitochondrion]
   Genes: YALI0D02497g
   Evidence: PMID 3289762
   Note: Reaction included due to orthology and bidirectional BLAST with S. cerevisiae gene, added by getModelFromHomology

35. pyruvate dehydrogenase, EC 1.2.4.1, 1.8.1.4, 2.3.1.12
   0.0248965 prot_Q6C0Y7 [cytoplasm] + 0.0205721 prot_Q6C4G4 [cytoplasm] + 0.0261443 prot_Q6C812 [cytoplasm] + 0.0303406 prot_Q6C8C6 [cytoplasm] + 0.0250149 prot_Q6CF67 [cytoplasm] + coenzyme A [mitochondrion] + NAD [mitochondrion] + pyruvate [mitochondrion] → acetyl-CoA [mitochondrion] + carbon dioxide [mitochondrion] + NADH [mitochondrion]
   Genes: YALI0E27005g and YALI0F20702g and YALI0D20768g and YALI0B09845g and YALI0D23683g
   Evidence: PMID 8433986
   Note: Reaction included due to orthology and bidirectional BLAST with S. cerevisiae gene, added by getModelFromHomology, manual curated grRules

36. tetrahydrofolate aminomethyltransferase, EC 1.4.4.2, 1.8.1.4, 2.1.2.10
   0.0135923 prot_Q6C340 [cytoplasm] + 0.00588184 prot_Q6C7J7 [cytoplasm] + 0.0164022 prot_Q6C8C6 [cytoplasm] + 0.0335583 prot_Q6CHE0 [cytoplasm] + 5,10-methenyl-THF [mitochondrion] + H2O [mitochondrion] → 5-formyltetrahydrofolic acid [mitochondrion] + H+ [mitochondrion]
   Genes: YALI0E00242g and YALI0F02849g and YALI0D20768g and YALI0A09856g
   Note: Reaction included due to orthology and bidirectional BLAST with S. cerevisiae gene, added by getModelFromHomology, manual curated grRules

37. sedoheptulose bisphosphatase, EC 3.1.3.37
   1.82646 prot_Q6C9Q2 + sedoheptulose 1,7-bisphosphate → phosphate + sedoheptulose 7-phosphate  (cytoplasm)
   Genes: YALI0D09229g
   Evidence: PMID 21663798, 22672422
   Note: Reaction included due to orthology and bidirectional BLAST with S. cerevisiae gene, added by getModelFromHomology

38. 5-aminolevulinate synthase, EC 2.3.1.37
   25.8515 prot_Q6CCW0 [cytoplasm] + H+ [mitochondrion] + L-glycine [mitochondrion] + succinyl-CoA [mitochondrion] → 5-aminolevulinate [mitochondrion] + carbon dioxide [mitochondrion] + coenzyme A [mitochondrion]
   Genes: YALI0C06083g
   Note: Reaction included due to orthology and bidirectional BLAST with S. cerevisiae gene, added by getModelFromHomology

39. diphosphoglyceromutase, EC 5.4.2.11
   0.0144439 prot_Q6CFX7 + 1,3-bisphospho-D-glycerate → 2,3-bisphospho-D-glyceric acid + H+  (cytoplasm)
   Genes: YALI0B02728g
   Evidence: PMID 6313356
   Note: Reaction included due to orthology and bidirectional BLAST with S. cerevisiae gene, added by getModelFromHomology

40. diphosphoglyceromutase (reversible), EC 5.4.2.11
   0.0144439 prot_Q6CFX7 + 2,3-bisphospho-D-glyceric acid + H+ → 1,3-bisphospho-D-glycerate  (cytoplasm)
   Genes: YALI0B02728g
   Evidence: PMID 6313356
   Note: Reaction included due to orthology and bidirectional BLAST with S. cerevisiae gene, added by getModelFromHomology

41. glycine cleavage system, EC 1.4.4.2, 1.8.1.4, 2.1.2.10
   0.0135923 prot_Q6C340 [cytoplasm] + 0.00588184 prot_Q6C7J7 [cytoplasm] + 0.0164022 prot_Q6C8C6 [cytoplasm] + 0.0335583 prot_Q6CHE0 [cytoplasm] + L-glycine [mitochondrion] + NAD [mitochondrion] + THF [mitochondrion] → 5,10-methylenetetrahydrofolate [mitochondrion] + ammonium [mitochondrion] + carbon dioxide [mitochondrion] + NADH [mitochondrion]
   Genes: YALI0E00242g and YALI0F02849g and YALI0D20768g and YALI0A09856g
   Note: Reaction included due to orthology and bidirectional BLAST with S. cerevisiae gene, added by getModelFromHomology, manual curated grRules

42. glycine hydroxymethyltransferase (reversible), EC 2.1.2.1
   0.0230039 prot_Q6C859 [cytoplasm] + 5,10-methylenetetrahydrofolate [mitochondrion] + H2O [mitochondrion] + L-glycine [mitochondrion] → L-serine [mitochondrion] + THF [mitochondrion]
   Genes: YALI0D22484g
   Evidence: PMID 22672422, 8852837

43. glycine hydroxymethyltransferase, EC 2.1.2.1
   0.0230039 prot_Q6C859 [cytoplasm] + L-serine [mitochondrion] + THF [mitochondrion] → 5,10-methylenetetrahydrofolate [mitochondrion] + H2O [mitochondrion] + L-glycine [mitochondrion]
   Genes: YALI0D22484g
   Evidence: PMID 22672422, 8852837

44. glycine hydroxymethyltransferase (reversible), EC 2.1.2.1
   0.0224379 prot_Q6C5P5 [cytoplasm] + 5,10-methylenetetrahydrofolate [mitochondrion] + H2O [mitochondrion] + L-glycine [mitochondrion] → L-serine [mitochondrion] + THF [mitochondrion]
   Genes: YALI0E16346g
   Evidence: PMID 22672422, 8852837

45. glycine hydroxymethyltransferase, EC 2.1.2.1
   0.0224379 prot_Q6C5P5 [cytoplasm] + L-serine [mitochondrion] + THF [mitochondrion] → 5,10-methylenetetrahydrofolate [mitochondrion] + H2O [mitochondrion] + L-glycine [mitochondrion]
   Genes: YALI0E16346g
   Evidence: PMID 22672422, 8852837

46. glycine-cleavage complex (lipoamide), EC 1.4.4.2, 1.8.1.4, 2.1.2.10
   0.0188281 prot_Q6C340 [cytoplasm] + 0.00814758 prot_Q6C7J7 [cytoplasm] + 0.0227204 prot_Q6C8C6 [cytoplasm] + 0.0464852 prot_Q6CHE0 [cytoplasm] + H+ [mitochondrion] + L-glycine [mitochondrion] + lipoamide [mitochondrion] → carbon dioxide [mitochondrion] + S(8)-aminomethyldihydrolipoamide [mitochondrion]
   Genes: YALI0E00242g and YALI0F02849g and YALI0D20768g and YALI0A09856g
   Note: Reaction included due to orthology and bidirectional BLAST with S. cerevisiae gene, added by getModelFromHomology, manual curated grRules

47. glycine-cleavage system (lipoamide), EC 1.4.4.2, 1.8.1.4, 2.1.2.10
   0.0135923 prot_Q6C340 [cytoplasm] + 0.00588184 prot_Q6C7J7 [cytoplasm] + 0.0164022 prot_Q6C8C6 [cytoplasm] + 0.0335583 prot_Q6CHE0 [cytoplasm] + S(8)-aminomethyldihydrolipoamide [mitochondrion] + THF [mitochondrion] → 5,10-methylenetetrahydrofolate [mitochondrion] + ammonium [mitochondrion] + dihydrolipoamide [mitochondrion]
   Genes: YALI0E00242g and YALI0F02849g and YALI0D20768g and YALI0A09856g
   Note: Reaction included due to orthology and bidirectional BLAST with S. cerevisiae gene, added by getModelFromHomology, manual curated grRules

48. glycine-cleavage complex (lipoamide), EC 1.2.4.2, 1.4.4.2, 1.8.1.4, 2.1.2.10, 2.3.1.61
   0.0135923 prot_Q6C340 [cytoplasm] + 0.00588184 prot_Q6C7J7 [cytoplasm] + 0.0164022 prot_Q6C8C6 [cytoplasm] + 0.0335583 prot_Q6CHE0 [cytoplasm] + dihydrolipoamide [mitochondrion] + NAD [mitochondrion] → H+ [mitochondrion] + lipoamide [mitochondrion] + NADH [mitochondrion]
   Genes: YALI0E00242g and YALI0F02849g and YALI0D20768g and YALI0A09856g
   Note: Reaction included due to orthology and bidirectional BLAST with S. cerevisiae gene, added by getModelFromHomology, manual curated grRules

49. oxoglutarate dehydrogenase (lipoamide), EC 1.2.4.2, 1.8.1.4, 2.3.1.61
   0.0486757 prot_Q6C3M8 [cytoplasm] + 0.0208967 prot_Q6C5L8 [cytoplasm] + 0.0227204 prot_Q6C8C6 [cytoplasm] + 2-oxoglutarate [mitochondrion] + H+ [mitochondrion] + lipoamide [mitochondrion] → carbon dioxide [mitochondrion] + S(8)-succinyldihydrolipoamide [mitochondrion]
   Genes: YALI0E16929g and YALI0D20768g and YALI0E33517g
   Evidence: PMID 10224250
   Note: Reaction included due to bidirectional BLAST with S. cerevisiae gene, added by getModelFromHomology

50. oxoglutarate dehydrogenase (dihydrolipoamide S-succinyltransferase), EC 1.2.4.2, 1.8.1.4, 2.3.1.61
   0.0351397 prot_Q6C3M8 [cytoplasm] + 0.0150856 prot_Q6C5L8 [cytoplasm] + 0.0164022 prot_Q6C8C6 [cytoplasm] + coenzyme A [mitochondrion] + S(8)-succinyldihydrolipoamide [mitochondrion] → dihydrolipoamide [mitochondrion] + succinyl-CoA [mitochondrion]
   Genes: YALI0E16929g and YALI0D20768g and YALI0E33517g
   Evidence: PMID 2178788
   Note: Reaction included due to bidirectional BLAST with S. cerevisiae gene, added by getModelFromHomology

51. glycine-cleavage complex (lipoylprotein), EC 1.4.4.2, 1.8.1.4, 2.1.2.10
   0.0135923 prot_Q6C340 [cytoplasm] + 0.00588184 prot_Q6C7J7 [cytoplasm] + 0.0164022 prot_Q6C8C6 [cytoplasm] + 0.0335583 prot_Q6CHE0 [cytoplasm] + H+ [mitochondrion] + L-glycine [mitochondrion] + lipoylprotein [mitochondrion] → carbon dioxide [mitochondrion] + S(8)-aminomethyldihydrolipoylprotein [mitochondrion]
   Genes: YALI0E00242g and YALI0F02849g and YALI0D20768g and YALI0A09856g
   Note: Reaction included due to orthology and bidirectional BLAST with S. cerevisiae gene, added by getModelFromHomology, manual curated grRules

52. glycine-cleavage complex (lipoylprotein), EC 1.4.4.2, 1.8.1.4, 2.1.2.10
   0.0135923 prot_Q6C340 [cytoplasm] + 0.00588184 prot_Q6C7J7 [cytoplasm] + 0.0164022 prot_Q6C8C6 [cytoplasm] + 0.0335583 prot_Q6CHE0 [cytoplasm] + S(8)-aminomethyldihydrolipoylprotein [mitochondrion] + THF [mitochondrion] → 5,10-methylenetetrahydrofolate [mitochondrion] + ammonium [mitochondrion] + dihydrolipoylprotein [mitochondrion]
   Genes: YALI0E00242g and YALI0F02849g and YALI0D20768g and YALI0A09856g
   Note: Reaction included due to orthology and bidirectional BLAST with S. cerevisiae gene, added by getModelFromHomology, manual curated grRules

53. glycine-cleavage complex (lipoylprotein), EC 1.4.4.2, 1.8.1.4, 2.1.2.10
   0.0135923 prot_Q6C340 [cytoplasm] + 0.00588184 prot_Q6C7J7 [cytoplasm] + 0.0164022 prot_Q6C8C6 [cytoplasm] + 0.0335583 prot_Q6CHE0 [cytoplasm] + dihydrolipoylprotein [mitochondrion] + NAD [mitochondrion] → H+ [mitochondrion] + lipoylprotein [mitochondrion] + NADH [mitochondrion]
   Genes: YALI0E00242g and YALI0F02849g and YALI0D20768g and YALI0A09856g
   Note: Reaction included due to orthology and bidirectional BLAST with S. cerevisiae gene, added by getModelFromHomology, manual curated grRules

54. phosphoglycerate dehydrogenase, EC 1.1.1.399, 1.1.1.95
   0.0040746 prot_Q6C284 + 3-phosphoglycerate + NAD → 3-phospho-hydroxypyruvate + H+ + NADH  (cytoplasm)
   Genes: YALI0F09966g
   Evidence: PMID 12525494
   Note: Reaction included due to orthology and bidirectional BLAST with S. cerevisiae gene, added by getModelFromHomology

55. phosphoserine transaminase, EC 2.6.1.52
   4.65161 prot_Q6C2N1 + 3-phospho-hydroxypyruvate + L-glutamate → 2-oxoglutarate + 3-phospho-serine  (cytoplasm)
   Genes: YALI0F06468g
   Evidence: PMID 8017107
   Note: Reaction included due to orthology and bidirectional BLAST with S. cerevisiae gene, added by getModelFromHomology

56. phosphoserine phosphatase (L-serine), EC 3.1.3.3
   0.011364 prot_Q6CDX6 + 3-phospho-serine + H2O → L-serine + phosphate  (cytoplasm)
   Genes: YALI0B20438g
   Evidence: PMID 1326413
   Note: Reaction included due to orthology and bidirectional BLAST with S. cerevisiae gene, added by getModelFromHomology

57. phosphoglycerate mutase, EC 5.4.2.11
   0.0144439 prot_Q6CFX7 + 3-phosphoglycerate → 2-phospho-D-glyceric acid  (cytoplasm)
   Genes: YALI0B02728g
   Evidence: PMID 3033435
   Note: Reaction included due to orthology and bidirectional BLAST with S. cerevisiae gene, added by getModelFromHomology

58. phosphoglycerate mutase (reversible), EC 5.4.2.11
   0.0144439 prot_Q6CFX7 + 2-phospho-D-glyceric acid → 3-phosphoglycerate  (cytoplasm)
   Genes: YALI0B02728g
   Evidence: PMID 3033435
   Note: Reaction included due to orthology and bidirectional BLAST with S. cerevisiae gene, added by getModelFromHomology

Subsystem: Glycine, serine and threonine metabolism